Sulfur cycle - Coxiella burnetii CbuG_Q212
KEGG pathway cbg01320
Organism: Coxiella burnetii CbuG_Q212 (Prokaryotes > Bacteria > other Gammaproteobacteria > Coxiella)
Derived from the reference map by orthology, which does not show that the pathway is active here.
Class: Pathway map

Sulfur is one of the six most common chemical elements CHNOPS that constitute living organisms. This map shows a biogeochemical cycle of sulfur compounds and how different microorganisms are responsible for chemical transformations under different environments including atmospheric, hydrospheric and lithospheric environments. Details of chemical reactions and responsible enzymes are shown in map00920 for Sulfur metabolism. Here chemical transformations are represented by KEGG modules, including sulfur reduction from elemental sulfur to hydrogen sulfide by sulfur-reducing bacteria and archaea, sulfide oxidation from hydrogen sulfide to elemental sulfur by sulfur-oxidizing phototrophs, sulfur oxidataion from thiosulfate to sulfate by sulfur-oxidizing chemotrophs, dissimilatory sulfate reduction by sulfate-reducing bacteria and archaea, and assimilatory sulfate reduction by both prokaryotes and eukaryotes excluding animals.

Reactions:
* Sulfate => Adenylyl sulfate. ATP + Sulfate <=> Diphosphate + Adenylyl sulfate (R00529, EC 2.7.7.4). Catalysed by sulfate adenylyltransferase: CbuG_1302.
* Hydrogen sulfide => L-Cysteine. O-Acetyl-L-serine + Hydrogen sulfide <=> L-Cysteine + Acetate (R00897, EC 2.5.1.47). Catalysed by cysteine synthase: CbuG_2033.
